Results_151006_Anaerobic_0.25_iMM904_NADcorrected_1127_FTHFLm_g_m_n_c (tlawrence3/Tasmanian-Devil): Glycolysis / Gluconeogenesis
Organism: Saccharomyces cerevisiae S288C
13 reactions and 24 genes.
The model file names no subsystems; reactions are grouped by the subsystem or pathway that their identifiers have in BiGG, VMH, KEGG or MetaCyc, so a group may be only a fragment of its pathway.

1. Aldehyde dehydrogenase  acetylaldehyde  NAD   mitochondrial (R_ALDD2xm), EC 1.2.1.3, 1.2.1.5
   Acetaldehyde → Acetate  (mitochondrion)
   Genes: ALD4

2. Enolase (R_ENO), EC 4.2.1.11
   D Glycerate 2 phosphate ⇌ Phosphoenolpyruvate  (cytosol)
   Genes: ERR2 or ENO1 or ENO2 or ERR1 or ERR3

3. Pyruvate kinase (R_PYK), EC 2.7.1.40
   Phosphoenolpyruvate → Pyruvate  (cytosol)
   Genes: CDC19 or PYK2

4. Glucose 6 phosphate isomerase (R_G6PI3), EC 5.3.1.9
   beta D glucose 6 phosphate ⇌ D Fructose 6 phosphate  (cytosol)
   Genes: PGI1

5. Phosphofructokinase (R_PFK), EC 2.7.1.11
   D Fructose 6 phosphate → D Fructose 1 6 bisphosphate  (cytosol)
   Genes: PFK1 and PFK2

6. Fructose-bisphosphate aldolase (R_FBA), EC 4.1.2.13
   D Fructose 1 6 bisphosphate ⇌ Dihydroxyacetone_phosphate + Glyceraldehyde 3 phosphate  (cytosol)
   Genes: FBA1

7. Triose-phosphate isomerase (R_TPI), EC 5.3.1.1
   Dihydroxyacetone_phosphate ⇌ Glyceraldehyde 3 phosphate  (cytosol)
   Genes: TPI1

8. Glyceraldehyde-3-phosphate dehydrogenase (R_GAPD), EC 1.2.1.12, 1.2.1.59
   Glyceraldehyde 3 phosphate ⇌ 3 Phospho D glyceroyl phosphate  (cytosol)
   Genes: TDH1 or TDH2 or TDH3

9. Phosphoglycerate kinase (R_PGK), EC 2.7.2.3
   3 Phospho D glycerate ⇌ 3 Phospho D glyceroyl phosphate  (cytosol)
   Genes: PGK1

10. Glucose-6-phosphate isomerase (R_PGI), EC 5.3.1.9
   D Glucose 6 phosphate ⇌ D Fructose 6 phosphate  (cytosol)
   Genes: PGI1

11. Hexokinase (D-glucose:ATP) (R_HEX1), EC 2.7.1.1, 2.7.1.2
   D_Glucose → D Glucose 6 phosphate  (cytosol)
   Genes: HXK1 or HXK2 or GLK1

12. Malate dehydrogenase  peroxisomal (R_MDHp), EC 1.1.1.299, 1.1.1.37
   L_Malate ⇌ Oxaloacetate  (peroxisome)
   Genes: MDH3

13. Phosphoglycerate mutase (R_PGM), EC 5.4.2.1, 5.4.2.11, 5.4.2.12
   D Glycerate 2 phosphate ⇌ 3 Phospho D glycerate  (cytosol)
   Genes: GPM1 or GPM2 or GPM3